tRNA charging in Rhizobium etli
Subsystem of all_models_refined (auz107/DS_Lab), a genome-scale metabolic model of Rhizobium etli. It holds 18 reactions and 23 genes.
The model file names no subsystems; reactions are grouped by the subsystem or pathway that their identifiers have in BiGG, VMH, KEGG or MetaCyc, so a group may be only a fragment of its pathway.

reaction | equation | compartment | EC | gene rule | PMID
Aspartyl-tRNA synthetase | asp-L + ATP C10H12N5O13P3 + TRNA(Asp) => AMP C10H12N5O7P + Diphosphate + L-Aspartyl-tRNA(Asp) | cytosol | 6.1.1.12, 6.1.1.23 | RHE_CH01497 | -
Alanyl-tRNA synthetase | ATP C10H12N5O13P3 + ala-L + TRNA(Ala) => AMP C10H12N5O7P + Diphosphate + L-Alanyl-tRNA(Ala) | cytosol | 6.1.1.7 | RHE_CH02322 | -
Phenylalanyl-tRNA synthetase | ATP C10H12N5O13P3 + phe-L + TRNA(Phe) => AMP C10H12N5O7P + Diphosphate + L-Phenylalanyl-tRNA(Phe) | cytosol | 6.1.1.20 | RHE_CH00264 or RHE_CH00263 | -
tyrosyl-tRNA synthetase | ATP C10H12N5O13P3 + TRNA(Tyr) + tyr-L => AMP C10H12N5O7P + Diphosphate + L-Tyrosyl-tRNA(Tyr) | cytosol | 6.1.1.1 | RHE_CH02258 | -
Arginyl-tRNA synthetase | ATP C10H12N5O13P3 + arg-L + TRNA(Arg) => AMP C10H12N5O7P + Diphosphate + L-Arginyl-tRNA(Arg) | cytosol | 6.1.1.19 | RHE_CH01818 | -
Tryptophanyl-tRNA synthetase | ATP C10H12N5O13P3 + TRNA(Trp) + trp-L => AMP C10H12N5O7P + Diphosphate + L-Tryptophanyl-tRNA(Trp) | cytosol | 6.1.1.2 | RHE_CH00383 | -
Histidyl-tRNA synthetase | ATP C10H12N5O13P3 + his-L + TRNA(His) => AMP C10H12N5O7P + Diphosphate + L-Histidyl-tRNA(His) | cytosol | 6.1.1.21 | RHE_CH00821 | -
Cysteinyl-tRNA synthetase | ATP C10H12N5O13P3 + cys-L + TRNA(Cys) => AMP C10H12N5O7P + Diphosphate + L-Cysteinyl-tRNA(Cys) | cytosol | 6.1.1.15, 6.1.1.16 | RHE_CH01425 | -
Seryl-tRNA synthetase | ATP C10H12N5O13P3 + ser-L + TRNA(Ser) => AMP C10H12N5O7P + Diphosphate + L-Seryl-tRNA(Ser) | cytosol | 6.1.1.11 | RHE_CH01826 or RHE_CH04045 | -
Threonyl-tRNA synthetase | ATP C10H12N5O13P3 + thr-L + TRNA(Thr) => AMP C10H12N5O7P + Diphosphate + L-Threonyl-tRNA(Thr) | cytosol | 6.1.1.3 | RHE_CH02196 | -
Glycyl-tRNA synthetase | ATP C10H12N5O13P3 + Glycine + TRNA(Gly) => AMP C10H12N5O7P + Diphosphate + Glycyl-tRNA(Gly) | cytosol | 6.1.1.14 | RHE_CH00890 | -
Lysyl-tRNA synthetase | ATP C10H12N5O13P3 + lys-L + TRNA(Lys) => AMP C10H12N5O7P + Diphosphate + L-Lysine-tRNA (Lys) | cytosol | 6.1.1.6 | RHE_CH03657 or RHE_CH04041 | -
Methionyl-tRNA synthetase | ATP C10H12N5O13P3 + met-L + TRNA(Met) => AMP C10H12N5O7P + Diphosphate + L-Methionyl-tRNA (Met) | cytosol | 6.1.1.10 | RHE_CH02157 or RHE_CH03014 or RHE_PD00315 | -
Methionyl-tRNA formyltransferase | L-Methionyl-tRNA (Met) + 10-Formyltetrahydrofolate => H+ + 5,6,7,8-Tetrahydrofolate + N-Formylmethionyl-tRNA | cytosol | 2.1.2.9 | RHE_CH00414 | -
Prolyl-tRNA synthetase | ATP C10H12N5O13P3 + pro-L + TRNA(Pro) => AMP C10H12N5O7P + Diphosphate + L-Prolyl-tRNA(Pro) | cytosol | 6.1.1.15 | RHE_CH01623 | -
Valyl-tRNA synthetase | ATP C10H12N5O13P3 + TRNA(Val) + val-L => AMP C10H12N5O7P + Diphosphate + L-Valyl-tRNA(Val) | cytosol | 6.1.1.9 | RHE_CH01811 | -
Leucyl-tRNA synthetase | ATP C10H12N5O13P3 + leu-L + TRNA(Leu) => AMP C10H12N5O7P + Diphosphate + L-Leucyl-tRNA(Leu) | cytosol | 6.1.1.4 | RHE_CH04116 | -
Isoleucyl-tRNA synthetase | ATP C10H12N5O13P3 + ile-L + TRNA(Ile) => AMP C10H12N5O7P + Diphosphate + L-Isoleucyl-tRNA(Ile) | cytosol | 6.1.1.5 | RHE_CH00832 | -